Cardiolipin Biosynthesis CL(10:0/17:0/24:0/25:0) (SMP0178482)

Organism: Homo sapiens
Category: Metabolite Pathway / Metabolic

Description:
Cardiolipin (CL) is an important component of the inner mitochondrial membrane where it constitutes about 20% of the total lipid composition. It is essential for the optimal function of numerous enzymes that are involved in mitochondrial energy metabolism (Wikipedia). Cardiolipin biosynthesis occurs mainly in the mitochondria, but there also exists an alternative synthesis route for CDP-diacylglycerol that takes place in the endoplasmic reticulum. This second route may supplement this pathway. All membrane-localized enzymes are coloured dark green in the image. First, dihydroxyacetone phosphate (or glycerone phosphate) from glycolysis is used by the cytosolic enzyme glycerol-3-phosphate dehydrogenase [NAD(+)] to synthesize sn-glycerol 3-phosphate. Second, the mitochondrial outer membrane enzyme glycerol-3-phosphate acyltransferase esterifies an acyl-group to the sn-1 position of sn-glycerol 3-phosphate to form 1-acyl-sn-glycerol 3-phosphate (lysophosphatidic acid or LPA). Third, the enzyme 1-acyl-sn-glycerol-3-phosphate acyltransferase converts LPA into phosphatidic acid (PA or 1,2-diacyl-sn-glycerol 3-phosphate) by esterifying an acyl-group to the sn-2 position of the glycerol backbone. PA is then transferred to the inner mitochondrial membrane to continue cardiolipin synthesis. Fourth, magnesium-dependent phosphatidate cytidylyltransferase catalyzes the conversion of PA into CDP-diacylglycerol. Fifth, CDP-diacylglycerol--glycerol-3-phosphate 3-phosphatidyltransferase synthesizes phosphatidylglycerophosphate (PGP). Sixth, phosphatidylglycerophosphatase and protein-tyrosine phosphatase dephosphorylates PGP to form phosphatidylglycerol (PG). Last, cardiolipin synthase catalyzes the synthesis of cardiolipin by transferring a phosphatidyl group from a second CDP-diacylglycerol to PG. It requires a divalent metal cation cofactor.

References:
PMID 16678169, PMID 21173190, PMID 22409430, PMID 18238778, PMID 16460752, PMID 24549054, PMID 7772607, PMID 14702039, PMID 17974005